One subsystem of Ruminococcus gnavus ATCC 29149 (medlocklab/iterative_pfba), a genome-scale metabolic model of Mediterraneibacter gnavus ATCC 29149: 4 reactions and 3 genes.
The model file names no subsystems; reactions are grouped by the subsystem or pathway that their identifiers have in BiGG, VMH, KEGG or MetaCyc, so a group may be only a fragment of its pathway.

reaction | equation | compartment | EC | gene rule | PMID
rxn07875 | H2O + NAD + Geranial ⇌ NADH + 2 H+ + Geranic acid | cytosol | 1.2.1.-, 1.2.1.86 | 411470__SBML_DOT)SBML_DOT__peg_._1209 | -
3-hydroxy-3-(4-methylpent-3-en-1-yl)glutaryl-CoA acetate-lyase (7-methyl-3-oxooct-6-enoyl-CoA-forming) | 3-Hydroxy-3-(4-methylpent-3-en-1-yl)glutaryl-CoA ⇌ Acetate + 7-Methyl-3-oxo-6-octenoyl-CoA | cytosol | 4.1.3.26, 4.1.3.4 | 411470__SBML_DOT)SBML_DOT__peg_._1754 | -
rxn07876 | H2O + NAD + (R)-(+)-Citronellal ⇌ NADH + 2 H+ + Citronellate | cytosol | 1.2.1.- | 411470__SBML_DOT)SBML_DOT__peg_._1209 | -
rxn07885 | H2O + NAD + (S)-(-)-Citronellal ⇌ NADH + 2 H+ + Citronellate | cytosol | 1.2.1.- | 411470__SBML_DOT)SBML_DOT__peg_._1209 | -

Subsystem: Geraniol degradation